One subsystem of AGORA2 Escherichia coli KTE218, a genome-scale metabolic model of Escherichia coli KTE218, version 2.01: 23 reactions and 43 genes.

1. aspartate kinase, irreversible
   L-aspartate + ATP => 4-Phospho-L-aspartate + ADP  (cytosol)
   Genes: 1181764.3.251.peg or 1181764.3.341.peg or 1181764.3.871.peg

2. aspartate-semialdehyde dehydrogenase, EC 1.2.1.11
   L-Aspartate 4-semialdehyde + Nicotinamide adenine dinucleotide phosphate + hydrogenphosphate <=> 4-Phospho-L-aspartate + proton + Nicotinamide adenine dinucleotide phosphate - reduced  (cytosol)
   Genes: 1181764.3.3272_2.peg or 1181764.3.4474_2.peg

3. Choline sulfate sulfohydrolase, EC 3.1.6.6
   Choline sulfate + Water => Choline + proton + sulfate  (cytosol)
   Genes: A17A_RS00920

4. choline dehydrogenase, EC 1.1.1.-, 1.1.1.1
   Choline + Nicotinamide adenine dinucleotide => betaine aldehyde + proton + Nicotinamide adenine dinucleotide - reduced  (cytosol)
   Genes: A17A_RS17300 or (A17A_RS15840 or A17A_RS01475 or A17A_RS19735 or A17A_RS17235 or WP_001528388.1 or A17A_RS12095 or WP_001620277.1 or WP_000737369.1 or A17A_RS12985 or A17A_RS22225)

5. betaine-aldehyde dehydrogenase, EC 1.2.1.8
   betaine aldehyde + Water + Nicotinamide adenine dinucleotide => glycine betaine + 2 proton + Nicotinamide adenine dinucleotide - reduced  (cytosol)
   Genes: A17A_RS17295

6. betaine-aldehyde dehydrogenase, EC 1.2.1.8
   betaine aldehyde + Water + Nicotinamide adenine dinucleotide phosphate => glycine betaine + 2 proton + Nicotinamide adenine dinucleotide phosphate - reduced  (cytosol)
   Genes: A17A_RS17295

7. homoserine dehydrogenase (NADH), EC 1.1.1.3
   L-homoserine + Nicotinamide adenine dinucleotide <=> L-Aspartate 4-semialdehyde + proton + Nicotinamide adenine dinucleotide - reduced  (cytosol)
   Genes: 1181764.3.251_1.peg or 1181764.3.871_1.peg

8. homoserine dehydrogenase (NADPH), EC 1.1.1.3
   L-homoserine + Nicotinamide adenine dinucleotide phosphate <=> L-Aspartate 4-semialdehyde + proton + Nicotinamide adenine dinucleotide phosphate - reduced  (cytosol)
   Genes: 1181764.3.251.peg or 1181764.3.871.peg

9. homoserine kinase, EC 2.7.1.39
   ATP + L-homoserine => ADP + proton + O-phosphonato-L-homoserine(2-)  (cytosol)
   Genes: 1181764.3.872_6.peg

10. Threonine Synthase, EC 4.2.3.1
   Water + O-phosphonato-L-homoserine(2-) => hydrogenphosphate + L-threonine  (cytosol)
   Genes: 1181764.3.873.peg

11. Threonine aldolase
   L-threonine => Acetaldehyde + Glycine  (cytosol)
   Genes: 1181764.3.1755.peg

12. glycine-cleavage complex, EC 1.4.4.2
   Glycine + proton + Lipoylprotein => S-Aminomethyldihydrolipoylprotein + Carbon dioxide  (cytosol)
   Genes: A17A_RS05370

13. glycine cleavage complex, EC 2.1.2.10
   S-Aminomethyldihydrolipoylprotein + 5,6,7,8-Tetrahydrofolate => Dihydrolipolprotein + 5,10-Methylenetetrahydrofolate + Ammonium  (cytosol)
   Genes: (A17A_RS05360 and A17A_RS05365) or (A17A_RS07155 or WP_001028626.1)

14. glycine-cleavage complex, EC 1.8.1.4
   Dihydrolipolprotein + Nicotinamide adenine dinucleotide => proton + Lipoylprotein + Nicotinamide adenine dinucleotide - reduced  (cytosol)
   Genes: A17A_RS18480 or (A17A_RS05365 and A17A_RS05370) or unknown genes and A17A_RS05365)

15. Glycine Hydroxymethyltransferase, Reversible, EC 2.1.2.1
   L-serine + 5,6,7,8-Tetrahydrofolate <=> Glycine + Water + 5,10-Methylenetetrahydrofolate  (cytosol)
   Genes: 1181764.3.3473.peg

16. glycine C-acetyltransferase, EC 2.3.1.29
   Acetyl-CoA + Glycine <=> L-2-amino-3-oxobutanoic acid + Coenzyme A  (cytosol)
   Genes: 1181764.3.4005_5.peg or 1181764.3.4680_4.peg

17. L-threonine dehydrogenase, EC 1.1.1.103
   Nicotinamide adenine dinucleotide + L-threonine => L-2-amino-3-oxobutanoic acid + proton + Nicotinamide adenine dinucleotide - reduced  (cytosol)
   Genes: 1181764.3.4679.peg

18. L-Threonine Deaminase, EC 4.3.1.19
   L-threonine => 2-Oxobutanoate + Ammonium  (cytosol)
   Genes: 1181764.3.4156_2.peg or 1181764.3.4849_3.peg

19. O-carbamoyl-L-serine ammonia-lyase (decarboxylating; pyruvate-forming)
   Water + proton + O-Carbamoyl-L-serine <=> Carbon dioxide + 2 Ammonium + Pyruvate  (cytosol)
   Genes: WP_000626404.1

20. 3-Phospho-D-glycerateNAD+ 2-oxidoreductase, EC 1.1.1.95
   3-Phospho-D-glycerate + Nicotinamide adenine dinucleotide <=> 3-phosphonatooxypyruvate(3-) + proton + Nicotinamide adenine dinucleotide - reduced  (cytosol)
   Genes: 1181764.3.1900.peg or 1181764.3.3727.peg

21. Phosphoserine Transaminase, EC 2.6.1.52
   3-phosphonatooxypyruvate(3-) + L-glutamate => 2-Oxoglutarate + O-Phospho-L-serine  (cytosol)
   Genes: 1181764.3.1792_2.peg

22. Phosphoserine Phosphatase (L-Serine), EC 3.1.3.3
   Water + O-Phospho-L-serine => hydrogenphosphate + L-serine  (cytosol)
   Genes: 1181764.3.3484_6.peg or 1181764.3.852_4.peg

23. d_Serine deaminase, EC 4.3.1.18
   D-serine => Ammonium + Pyruvate  (cytosol)
   Genes: A17A_RS07705 or WP_000426391.1

Subsystem: Glycine, serine, alanine, and threonine metabolism